Geraniol degradation in Enterobacter roggenkampii
Subsystem of 1812935.7 (emmamglass/ProbioticsAndWomensHealth), a genome-scale metabolic model of Enterobacter roggenkampii. It holds 4 reactions and 5 genes.
The model file names no subsystems; reactions are grouped by the subsystem or pathway that their identifiers have in BiGG, VMH, KEGG or MetaCyc, so a group may be only a fragment of its pathway.
Gene identifiers with a prefix, such as ern:BFV67_15600, appear to be sequence matches in KEGG and can belong to other species.

- 7-Methyl-3-oxo-6-octenoyl-CoA + CoA <-> 5-Methylhex-4-enoyl-CoA + Acetyl-CoA in the cytosol. 7-methyl-3-oxo-6-octenoyl-CoA:acetyl-CoA C-acyltransferase (EC 2.3.1.-, 2.3.1.16), encoded by ern:BFV67_15600 or ecln:ECNIH4_21675.
- 5-Methyl-3-oxo-4-hexenoyl-CoA + CoA <-> Dimethylacryloyl-CoA + Acetyl-CoA in the cytosol. 3-methylcrotonyl-CoA:acetyl-CoA C-acyltransferase (EC 2.3.1.-, 2.3.1.16), encoded by ern:BFV67_15600 or ecln:ECNIH4_21675.
- (2E)-5-Methylhexa-2,4-dienoyl-CoA + H2O <-> 3-Hydroxy-5-methylhex-4-enoyl-CoA in the cytosol. 3-hydroxy-5-methylhex-4-enoyl-CoA hydro-lyase (EC 4.2.1.-, 4.2.1.17), encoded by ern:BFV67_21090 or ern:BFV67_15595 or ern:BFV67_09850.
- 3-Hydroxy-5-methylhex-4-enoyl-CoA + NAD <-> 5-Methyl-3-oxo-4-hexenoyl-CoA + NADH + H+ in the cytosol. 3-hydroxy-5-methylhex-4-enoyl-CoA:NAD+ oxidoreductase (EC 1.1.1.35), encoded by ern:BFV67_21090 or ern:BFV67_15595.

Genes: ern:BFV67_15600, ecln:ECNIH4_21675, ern:BFV67_21090, ern:BFV67_15595, ern:BFV67_09850